# Cardiolipin Biosynthesis CL(i-14:0/i-14:0/18:2(9Z,11Z)/25:0) (PW530909)

Organism: Mus musculus
Category: Metabolic
Propagated by homology from PW402158

## Reactions among these elements
1. Dihydroxyacetone phosphate + NADH => Glycerol 3-phosphate + NAD; catalyst: Glycerol-3-phosphate dehydrogenase [NAD(+)], cytoplasmic (Gpd1)
2. Isotetradecanoyl-CoA + Glycerol 3-phosphate => Coenzyme A + LysoPA(i-14:0/0:0); catalyst: Glycerol-3-phosphate acyltransferase
3. LysoPA(i-14:0/0:0) + Isotetradecanoyl-CoA => PA(i-14:0/i-14:0) + Coenzyme A; catalyst: 1-Acyl-sn-glycerol-3-phosphate acyltransferase epsilon
4. Cytidine triphosphate + PA(i-14:0/i-14:0) => Pyrophosphate + CDP-DG(i-14:0/i-14:0); catalyst: Phosphatidate cytidylyltransferase 2
5. CDP-DG(i-14:0/i-14:0) + Glycerol 3-phosphate => PGP(i-14:0/i-14:0) + Cytidine monophosphate; catalyst: CDP-diacylglycerol--glycerol-3-phosphate 3-phosphatidyltransferase, mitochondrial

## Proteins
Glycerol-3-phosphate dehydrogenase [NAD(+)], cytoplasmic (Gpd1, P13707); Glycerol-3-phosphate dehydrogenase [NAD(+)], cytoplasmic (Gpd1, Q5DTS5); 1-Acyl-sn-glycerol-3-phosphate acyltransferase epsilon (Agpat5, Q9D1E8); 1-acyl-sn-glycerol-3-phosphate acyltransferase epsilon (Agpat5, Q8CGN6); Phosphatidate cytidylyltransferase 2 (Cds2, Q99L43); Phosphatidate cytidylyltransferase 2 (Cds2, Q6NSU1); CDP-diacylglycerol--glycerol-3-phosphate 3-phosphatidyltransferase, mitochondrial (Pgs1, Q8BHF7); CDP-diacylglycerol--glycerol-3-phosphate 3-phosphatidyltransferase, mitochondrial (Pgs1, Q8R4R7); Phosphatidylglycerophosphatase and protein-tyrosine phosphatase 1 (Ptpmt1, Q66GT5); Phosphatidylglycerophosphatase and protein-tyrosine phosphatase 1 (Ptpmt1, Q9D622); Glycerol-3-phosphate acyltransferase; Cardiolipin synthase

## Genes in the diagram
Gpam, Crls1

## Metabolites
CDP-DG(i-14:0/i-14:0); Coenzyme A; Cytidine monophosphate; Cytidine triphosphate; Dihydroxyacetone phosphate; Glycerol 3-phosphate; Hydrogen Ion; Isotetradecanoyl-CoA; LysoPA(i-14:0/0:0); NAD; NADH; PA(i-14:0/i-14:0); PG(16:0/16:0); PGP(i-14:0/i-14:0); Phosphate; Pyrophosphate; Water

## Summary
Cardiolipin (CL) is an important component of the inner mitochondrial membrane where it constitutes about 20% of the total lipid composition. It is essential for the optimal function of numerous enzymes that are involved in mitochondrial energy metabolism (Wikipedia). Cardiolipin biosynthesis occurs mainly in the mitochondria, but there also exists an alternative synthesis route for CDP-diacylglycerol that takes place in the endoplasmic reticulum. This second route may supplement this pathway. All membrane-localized enzymes are coloured dark green in the image. First, dihydroxyacetone phosphate (or glycerone phosphate) from glycolysis is used by the cytosolic enzyme glycerol-3-phosphate dehydrogenase [NAD(+)] to synthesize sn-glycerol 3-phosphate. Second, the mitochondrial outer membrane enzyme glycerol-3-phosphate acyltransferase esterifies an acyl-group to the sn-1 position of sn-glycerol 3-phosphate to form 1-acyl-sn-glycerol 3-phosphate (lysophosphatidic acid or LPA). Third, the enzyme 1-acyl-sn-glycerol-3-phosphate acyltransferase converts LPA into phosphatidic acid (PA or 1,2-diacyl-sn-glycerol 3-phosphate) by esterifying an acyl-group to the sn-2 position of the glycerol backbone. PA is then transferred to the inner mitochondrial membrane to continue cardiolipin synthesis. Fourth, magnesium-dependent phosphatidate cytidylyltransferase catalyzes the conversion of PA into CDP-diacylglycerol. Fifth, CDP-diacylglycerol--glycerol-3-phosphate 3-phosphatidyltransferase synthesizes phosphatidylglycerophosphate (PGP). Sixth, phosphatidylglycerophosphatase and protein-tyrosine phosphatase dephosphorylates PGP to form phosphatidylglycerol (PG). Last, cardiolipin synthase catalyzes the synthesis of cardiolipin by transferring a phosphatidyl group from a second CDP-diacylglycerol to PG. It requires a divalent metal cation cofactor.